One subsystem of 1496.5983.PATRIC.KEGGprot.bhi (csbl/cdifficile_diet_interactions), a genome-scale metabolic model of an organism or community that the file does not name: 4 reactions and 4 genes.
The model file names no subsystems; reactions are grouped by the subsystem or pathway that their identifiers have in BiGG, VMH, KEGG or MetaCyc, so a group may be only a fragment of its pathway.
The model names genes by KEGG entries, such as cdf:CD630_04480. These are probably homologs, not this organism's own genes.

- Ornithine <=> D-Ornithine in the cytosol. Ornithine Racemase (EC 5.1.1.10, 5.1.1.12, 5.1.1.9), encoded by cdf:CD630_04480.
- D-Ornithine <=> 2,4-Diaminopentanoate in the cytosol. D-Ornithine 4,5-aminomutase (EC 5.4.3.5), encoded by cdf:CD630_04450 or cdc:CD196_0403.
- 2,4-Diaminopentanoate + H2O + NADP <=> 2-Amino-4-oxopentanoate + NADPH + NH3 + H+ in the cytosol. D-Threo-2,4-Diaminopentanoate:Nadp+ Oxidoreductase(Deaminating) (EC 1.4.1.12), encoded by cdf:CD630_04420.
- H2O + NAD + 2,4-Diaminopentanoate <=> NADH + NH3 + H+ + 2-Amino-4-oxopentanoate in the cytosol. D-threo-2,4-diaminopentanoate:NAD+ oxidoreductase (deaminating) (EC 1.4.1.12), encoded by cdf:CD630_04420.

Subsystem: D-Arginine and D-ornithine metabolism